Lactobacillus rhamnosus strain Lrh33 (Tjmoutinho/Lactobacillus): Ubiquinone and other terpenoid-quinone biosynthesis
Organism: Lacticaseibacillus rhamnosus
7 reactions and 7 genes.
The model file names no subsystems; reactions are grouped by the subsystem or pathway that their identifiers have in BiGG, VMH, KEGG or MetaCyc, so a group may be only a fragment of its pathway.

- 2-Oxoglutarate + L-Tyrosine <-> L-Glutamate + p-hydroxyphenylpyruvate in the cytosol. L-Tyrosine:2-oxoglutarate aminotransferase (EC 2.6.1.1, 2.6.1.5, 2.6.1.57), encoded by (47715_._171_._peg_._1260 or 47715_._171_._peg_._3052) or (47715_._171_._peg_._1129 or 47715_._171_._peg_._1222 or 47715_._171_._peg_._1998) or (47715_._171_._peg_._2537 or 47715_._171_._peg_._2547).
- S-Adenosyl-L-methionine + 2-Octaprenyl-6-hydroxyphenol -> S-Adenosyl-homocysteine + H+ + 2-Octaprenyl-6-methoxyphenol in the cytosol. S-adenosyl-L-methionine:3-(all-trans-octaprenyl)benzene-1,2-diol 2-O-methyltransferase (EC 2.1.1.222), no gene assigned.
- 4-Hydroxybenzoate + Farnesylfarnesylgeraniol -> PPi + H+ + 3-Octaprenyl-4-hydroxybenzoate in the cytosol. all-trans-octaprenyl-diphosphate:4-hydroxybenzoate 3-octaprenyltransferase (EC 2.5.1.-, 2.5.1.39), no gene assigned.
- H+ + 3-Octaprenyl-4-hydroxybenzoate -> CO2 + 2-Octaprenylphenol in the cytosol. 3-octaprenyl-4-hydroxybenzoate carboxy-lyase (EC 4.1.1.-), no gene assigned.
- S-Adenosyl-L-methionine + 2-Octaprenyl-6-methoxy-1,4-benzoquinone -> S-Adenosyl-homocysteine + H+ + 2-Octaprenyl-3-methyl-6-methoxy-1,4-benzoquinone in the cytosol. rxn03397_c (EC 2.1.1.201), no gene assigned.
- NADPH + O2 + H+ + 2-Octaprenyl-3-methyl-6-methoxy-1,4-benzoquinone -> H2O + NADP + 2-Octaprenyl-3-methyl-5-hydroxy-6-methoxy-1,4-benzoquinone in the cytosol. 2-Octaprenyl-3-methyl-6-methoxy-1,4-benzoquinone ,NADPH2:oxygen oxidoreductase (EC 1.14.13.-), no gene assigned.
- S-Adenosyl-L-methionine + 2-Octaprenyl-3-methyl-5-hydroxy-6-methoxy-1,4-benzoquinone -> S-Adenosyl-homocysteine + H+ + Ubiquinone-8 in the cytosol. 3-demethylubiquinone-9 3-o-methyltransferase (EC 2.1.1.64), no gene assigned.